Path2Models BMID000000142572: Tetracycline biosynthesis
Organism: Streptococcus agalactiae SA20-06
1 reaction and 4 genes.
The model assigns no subsystems; reactions are grouped by the KEGG pathway of their KEGG reaction, so a group may be only a fragment of its pathway. Arrows are two-way because the pipeline did not curate directions.

- H(+) + malonyl-CoA(5-) + ADP + phosphate <-> acetyl-CoA(4-) + ATP + bicarbonate in the intracellular. Acetyl-CoA:carbon-dioxide ligase (ADP-forming) (EC 6.4.1.2), encoded by SaSA20_0318 or SaSA20_0320 or SaSA20_0321 or SaSA20_0322.

Genes: SaSA20_0318, SaSA20_0320, SaSA20_0321, SaSA20_0322